One subsystem of metaCycRxns (SysBioChalmers/RAVEN), a genome-scale metabolic model of an organism or community that the file does not name: 4 reactions.

- ATP + Indoleacetate + L-Aspartate -> AMP + (2S)-2-[2-(1H-indol-3-yl)acetamido]butanedioate + PPi + H+. RXN-2946, no gene assigned.
- (2S)-2-[2-(1H-indol-3-yl)acetamido]butanedioate -> (2-oxindol-3-yl)acetyl-L-aspartate. RXN-3184, no gene assigned.
- (2-oxindol-3-yl)acetyl-L-aspartate + Glucosylated-Glucose-Acceptors -> N-(beta-glucosyl)-(oxindol-3-yl)acetyl-aspartate + Non-Glucosylated-Glucose-Acceptors. RXN-9097, no gene assigned.
- N-(beta-glucosyl)-(oxindol-3-yl)acetyl-aspartate + Glucosylated-Glucose-Acceptors -> N-[beta-glucosyl-(1,4)-beta-glucosyl]-(oxindol-3-yl)acetyl-aspartate + Non-Glucosylated-Glucose-Acceptors. RXN-9102, no gene assigned. PMID 16653145.

Subsystem: indole-3-acetate inactivation VI